One subsystem of 218496.4 (emmamglass/PATHGENN), a genome-scale metabolic model of Tropheryma whipplei TW08/27: 4 reactions and 4 genes.
The model file names no subsystems; reactions are grouped by the subsystem or pathway that their identifiers have in BiGG, VMH, KEGG or MetaCyc, so a group may be only a fragment of its pathway.
Gene identifiers with a prefix, such as twh:TWT_484, appear to be sequence matches in KEGG and can belong to other species.

1. 1-Deoxy-D-Xylulose-5-Phosphate Synthase, EC 2.2.1.7
   Pyruvate + H+ + Glyceraldehyde3-phosphate -> 1-deoxy-D-xylulose5-phosphate + CO2  (cytosol)
   Genes: twh:TWT_484

2. Rxnqt-4191.D, EC 3.1.3.-, 3.1.3.100, 3.1.3.2
   Thiamine phosphate + H2O -> Thiamin + Phosphate + H+  (cytosol)
   Genes: psuu:Psuf_007680 or llm:llmg_1854

3. Thiamine Pyrophosphokinase, EC 2.7.6.2
   ATP + Thiamin <-> AMP + TPP + H+  (cytosol)
   Genes: twh:TWT_008

4. Thiamin Diphosphate Phosphohydrolase, EC 3.6.1.15
   H2O + TPP <-> Phosphate + H+ + Thiamine phosphate  (cytosol)
   Genes: psuu:Psuf_007680

Genes: twh:TWT_484, psuu:Psuf_007680, llm:llmg_1854, twh:TWT_008

Subsystem: Thiamine metabolism